KBase model GCF_001460635.1: Vitamin B6 metabolism
Organism: Helicobacter typhlonius
6 reactions and 6 genes.
The model file names no subsystems; reactions are grouped by the subsystem or pathway that their identifiers have in BiGG, VMH, KEGG or MetaCyc, so a group may be only a fragment of its pathway.

reaction | equation | compartment | EC | gene rule | PMID
rxn04070_c0: pyridoxine 5'-phosphate synthase | 1-deoxy-D-xylulose5-phosphate + 3-Amino-2-oxopropyl phosphate -> 2 H2O + Phosphate + H+ + Pyridoxine phosphate | cytosol | 2.6.99.2 | BN2458_RS08055 | -
rxn01331_c0: D-erythrose 4-phosphate:NAD+ oxidoreductase | H2O + NAD + D-Erythrose4-phosphate -> NADH + 2 H+ + 4-Phosphoerythronate | cytosol | 1.2.1.72 | gap and BN2458_RS09465 | -
rxn03951_c0: NAD-dependent threonine 4-phosphate dehydrogenase | NAD + 4-(Phosphonooxy)-threonine <-> NADH + H+ + 2-Amino-3-oxo-4-phosphonooxybutyrate | cytosol | 1.1.1.262 | pdxA | -
rxn03446_c0: O-Phospho-4-hydroxy-L-threonine phospho-lyase (adding water) | H2O + 4-(Phosphonooxy)-threonine -> Phosphate + 4-Hydroxy-L-threonine | cytosol | 4.2.3.1 | thrC | -
rxn03445_c0: O-Phospho-4-hydroxy-L-threonine:2-oxoglutarate aminotransferase | 2-Oxoglutarate + 4-(Phosphonooxy)-threonine <-> L-Glutamate + 2-Oxo-3-hydroxy-4-phosphobutanoate | cytosol | 2.6.1.52 | BN2458_RS01650 | -
rxn05144_c0: Pyridoxal 5-phosphate synthase | L-Glutamine + Glyceraldehyde3-phosphate + D-Ribulose5-phosphate -> 3 H2O + Phosphate + Pyridoxal phosphate + L-Glutamate + H+ | cytosol | - | - | -

Genes: BN2458_RS08055, gap, BN2458_RS09465, pdxA, thrC, BN2458_RS01650